Reactions with no subsystem in an organism or community that the file does not name (part 16 of 106)
Subsystem of modelKMX_Humantransferin (edkerk/pcSecYeastSpecies), a genome-scale metabolic model of an organism or community that the file does not name. It holds 17128 reactions and 738 genes.

3012. D-Galactosyl-N-acetyl-D-galactosaminyl-(N-acetylneuraminyl)-D- galactosyl-D-glucosylceramide galactohydrolase
   H2O + D-galactosyl-N-acetyl-D-galactosaminyl-(N-acetylneuraminyl)-D-galactosyl-D-glucosylceramide => D-galactose + N-acetyl-D-galactosaminyl-(N-acetylneuraminyl)-D-galactosyl-D-glucosylceramide  (cytoplasm)
   Genes: KLMA_30009

3013. diphosphate phosphohydrolase;
   diphosphate + H2O => H+ + 2 phosphate  (cytoplasm)
   Genes: KLMA_60131

3014. diphosphate phosphohydrolase;
   diphosphate + H2O => H+ + 2 phosphate  (cytoplasm)
   Genes: KLMA_20062

3015. endopolygalacturonase
   H2O + pectin => D-galacturonate  (extracellular)
   Genes: KLMA_10516

3016. H2O[c]+steryl ester[c] => fatty acid[c]+sterol[c]
   H2O + steryl ester => fatty acid + sterol  (cytoplasm)
   Genes: KLMA_30221

3017. L-sorbitol dehydrogenase (L-sorbose-producing)
   NAD + L-glucitol => H+ + NADH + L-sorbose  (cytoplasm)
   Genes: KLMA_70044

3018. Lactose galactohydrolase
   H2O + lactose => D-galactose + D-glucose  (cytoplasm)
   Genes: KLMA_30009

3019. NADH:quinone oxidoreductase
   NADH + quinone => H+ + NAD + hydroquinone  (mitochondrion)
   Genes: KLMA_10429

3020. NADH:quinone oxidoreductase
   NADH + quinone => H+ + NAD + hydroquinone  (mitochondrion)
   Genes: KLMA_10695

3021. NADH:quinone oxidoreductase
   NADH + quinone => H+ + NAD + hydroquinone  (mitochondrion)
   Genes: KLMA_10279

3022. NADH:ubiquinone oxidoreductase
   H+ + NADH + ubiquinone-6 => NAD + ubiquinol-6  (mitochondrion)
   Genes: KLMA_10695

3023. NADH:ubiquinone oxidoreductase
   H+ + NADH + ubiquinone-6 => NAD + ubiquinol-6  (mitochondrion)
   Genes: KLMA_10279

3024. NADPH:quinone oxidoreductase
   NADPH + quinone => H+ + NADP(+) + hydroquinone  (mitochondrion)
   Genes: KLMA_10429

3025. NADPH:quinone oxidoreductase
   NADPH + quinone => H+ + NADP(+) + hydroquinone  (mitochondrion)
   Genes: KLMA_10695

3026. NADPH:quinone oxidoreductase
   NADPH + quinone => H+ + NADP(+) + hydroquinone  (mitochondrion)
   Genes: KLMA_10279

3027. nitric oxide, NAD(P)H2:oxygen oxidoreductase
   H+ + NADH + 2 oxygen + 2 nitric oxide => NAD + 2 nitrate  (cytoplasm)
   Genes: KLMA_30024

3028. nitric oxide, NADPH2:oxygen oxidoreductase
   H+ + NADPH + 2 oxygen + 2 nitric oxide => NADP(+) + 2 nitrate  (cytoplasm)
   Genes: KLMA_30024

3029. peroxisomal acyl-CoA thioesterase (4:0)
   H2O + butanoyl-CoA => H+ + CoA + butyrate  (cytoplasm)
   Genes: KLMA_60086

3030. sn-glycerol 3-phosphate:quinone oxidoreductase
   glycerol 3-phosphate + quinone => 2 H+ + hydroquinone + dihydroxyacetone phosphate  (mitochondrion)
   Genes: KLMA_30722

3031. sn-glycerol 3-phosphate:ubiquinone oxidoreductase
   ubiquinone-6 + glycerol 3-phosphate => ubiquinol-6 + dihydroxyacetone phosphate  (mitochondrion)
   Genes: KLMA_30722

3032. thiamin diphosphatase
   2 H2O + TDP => 3 H+ + 2 phosphate + thiamine  (extracellular)
   Genes: KLMA_20829

3033. thiamin phosphatase
   H2O + TMP => 2 H+ + phosphate + thiamine  (extracellular)
   Genes: KLMA_20829

3034. ATP maintenance
   ATP + H2O => H+ + ADP + phosphate  (cytoplasm)

3035. 2,3''-cyclic-nucleotide 3''-phosphodiesterase
   H2O + Arr GT p => H+ + Arr1p  (cytoplasm)

3036. 2,3''-cyclic-nucleotide 3''-phosphodiesterase
   H2O + Arr1p => diphosphate + ADP-ribose  (cytoplasm)

3037. Ubiquitin of protein
   ATP + H2O + Ubiquitin => H+ + AMP + diphosphate + Ubiquitin for Transfer  (cytoplasm)

3038. PDI reoxidation GSSG
   2 glutathione + PDI-ox => glutathione disulfide + PDI  (endoplasmic reticulum)

3039. DAG lipase (1-16:0, 2-26:0), lipid particle
   1,2-diacyl-sn-glycerol + H2O => 1-monoglyceride + H+ + cerotic acid  (lipid particle)

3040. phytoceramidase
   cerotic acid + phytosphingosine => ceramide-2(C26)  (endoplasmic reticulum)

3041. r_0037_2_fwd_complex_formation
   KLMA 40391 folding => r 0037 2 fwd complex  (cytoplasm)

3042. r_0037_2_rvs_complex_formation
   KLMA 40391 folding => r 0037 2 rvs complex  (cytoplasm)

3043. r_0038_2_fwd_complex_formation
   KLMA 40391 folding => r 0038 2 fwd complex  (cytoplasm)

3044. r_0038_2_rvs_complex_formation
   KLMA 40391 folding => r 0038 2 rvs complex  (cytoplasm)

3045. r_0166_3_fwd_complex_formation
   KLMA 30019 folding => r 0166 3 fwd complex  (cytoplasm)

3046. r_0166_3_rvs_complex_formation
   KLMA 30019 folding => r 0166 3 rvs complex  (cytoplasm)

3047. r_0330_complex_formation
   KLMA 50235 folding => r 0330 complex  (cytoplasm)

3048. r_0489_complex_formation
   KLMA 60077 folding => r 0489 complex  (cytoplasm)

3049. r_0490_complex_formation
   KLMA 60077 folding => r 0490 complex  (cytoplasm)

3050. r_0516_complex_formation
   KLMA 60002 folding => r 0516 complex  (cytoplasm)

3051. r_0517_complex_formation
   KLMA 60002 folding => r 0517 complex  (cytoplasm)

3052. r_0531_complex_formation
   KLMA 70086 folding => r 0531 complex  (cytoplasm)

3053. r_0532_complex_formation
   KLMA 70086 folding => r 0532 complex  (cytoplasm)

3054. r_0533_2_complex_formation
   KLMA 60037 folding => r 0533 2 complex  (cytoplasm)

3055. r_0534_2_complex_formation
   KLMA 60037 folding => r 0534 2 complex  (cytoplasm)

3056. r_0546_3_complex_formation
   KLMA 60037 folding => r 0546 3 complex  (cytoplasm)

3057. r_0558_3_fwd_complex_formation
   KLMA 60037 folding => r 0558 3 fwd complex  (cytoplasm)

3058. r_0558_3_rvs_complex_formation
   KLMA 60037 folding => r 0558 3 rvs complex  (cytoplasm)

3059. r_0561_complex_formation
   KLMA 60077 folding => r 0561 complex  (cytoplasm)

3060. r_0562_fwd_complex_formation
   KLMA 60077 folding => r 0562 fwd complex  (cytoplasm)

3061. r_0562_rvs_complex_formation
   KLMA 60077 folding => r 0562 rvs complex  (cytoplasm)

3062. r_0589_5_complex_formation
   KLMA 60037 folding => r 0589 5 complex  (cytoplasm)

3063. r_0628_fwd_complex_formation
   KLMA 40491 folding => r 0628 fwd complex  (cytoplasm)

3064. r_0628_rvs_complex_formation
   KLMA 40491 folding => r 0628 rvs complex  (cytoplasm)

3065. r_0629_fwd_complex_formation
   KLMA 40491 folding => r 0629 fwd complex  (cytoplasm)

3066. r_0629_rvs_complex_formation
   KLMA 40491 folding => r 0629 rvs complex  (cytoplasm)

3067. r_0630_fwd_complex_formation
   KLMA 40491 folding => r 0630 fwd complex  (cytoplasm)

3068. r_0630_rvs_complex_formation
   KLMA 40491 folding => r 0630 rvs complex  (cytoplasm)

3069. r_0631_fwd_complex_formation
   KLMA 40491 folding => r 0631 fwd complex  (cytoplasm)

3070. r_0631_rvs_complex_formation
   KLMA 40491 folding => r 0631 rvs complex  (cytoplasm)

3071. r_0670_fwd_complex_formation
   KLMA 50412 folding => r 0670 fwd complex  (cytoplasm)

3072. r_0670_rvs_complex_formation
   KLMA 50412 folding => r 0670 rvs complex  (cytoplasm)

3073. r_0671_fwd_complex_formation
   KLMA 50412 folding => r 0671 fwd complex  (cytoplasm)

3074. r_0671_rvs_complex_formation
   KLMA 50412 folding => r 0671 rvs complex  (cytoplasm)

3075. r_0741_complex_formation
   KLMA 40528 folding => r 0741 complex  (cytoplasm)

3076. r_0743_complex_formation
   KLMA 60327 folding => r 0743 complex  (cytoplasm)

3077. r_0765_complex_formation
   KLMA 60327 folding => r 0765 complex  (cytoplasm)

3078. r_0860_fwd_complex_formation
   KLMA 10787 folding => r 0860 fwd complex  (cytoplasm)

3079. r_0860_rvs_complex_formation
   KLMA 10787 folding => r 0860 rvs complex  (cytoplasm)

3080. r_0960_fwd_complex_formation
   KLMA 20811 folding => r 0960 fwd complex  (cytoplasm)

3081. r_0960_rvs_complex_formation
   KLMA 20811 folding => r 0960 rvs complex  (cytoplasm)

3082. r_0973_fwd_complex_formation
   KLMA 30545 folding => r 0973 fwd complex  (cytoplasm)

3083. r_0973_rvs_complex_formation
   KLMA 30545 folding => r 0973 rvs complex  (cytoplasm)

3084. r_1004_complex_formation
   KLMA 20779 folding => r 1004 complex  (cytoplasm)

3085. r_1005_complex_formation
   KLMA 20779 folding => r 1005 complex  (cytoplasm)

3086. r_1006_complex_formation
   KLMA 20779 folding => r 1006 complex  (cytoplasm)

3087. r_1007_complex_formation
   KLMA 20779 folding => r 1007 complex  (cytoplasm)

3088. r_1015_fwd_complex_formation
   KLMA 20779 folding => r 1015 fwd complex  (cytoplasm)

3089. r_1015_rvs_complex_formation
   KLMA 20779 folding => r 1015 rvs complex  (cytoplasm)

3090. r_1016_fwd_complex_formation
   KLMA 20779 folding => r 1016 fwd complex  (cytoplasm)

3091. r_1016_rvs_complex_formation
   KLMA 20779 folding => r 1016 rvs complex  (cytoplasm)

3092. r_1090_3_complex_formation
   KLMA 30019 folding => r 1090 3 complex  (cytoplasm)

3093. r_1095_complex_formation
   KLMA 60002 folding => r 1095 complex  (cytoplasm)

3094. r_1124_3_fwd_complex_formation
   KLMA 60037 folding => r 1124 3 fwd complex  (cytoplasm)

3095. r_1124_3_rvs_complex_formation
   KLMA 60037 folding => r 1124 3 rvs complex  (cytoplasm)

3096. r_1125_3_fwd_complex_formation
   KLMA 60037 folding => r 1125 3 fwd complex  (cytoplasm)

3097. r_1125_3_rvs_complex_formation
   KLMA 60037 folding => r 1125 3 rvs complex  (cytoplasm)

3098. r_1135_complex_formation
   KLMA 50235 folding => r 1135 complex  (cytoplasm)

3099. r_1179_fwd_complex_formation
   KLMA 10787 folding => r 1179 fwd complex  (cytoplasm)

3100. r_1179_rvs_complex_formation
   KLMA 10787 folding => r 1179 rvs complex  (cytoplasm)

3101. KLMA 10005 GPI G6 M9 ERAD2B
   KLMA_10005_GPI_G6_M9_misf => KLMA_10005_GPI_G6_M9_misf_G1  (endoplasmic reticulum)

3102. KLMA_10005_GPI_G6_M9_Survaliancecplx formation of misfoled protein_Yos9p_Hrd3p_Hrd1p_Usa1p_Der1p
   KLMA_10005_GPI_G6_M9_misf_G4 => KLMA_10005_GPI_G6_M9_misf_G5  (endoplasmic reticulum)

3103. KLMA_10005_degradation_misfolding_c
   KLMA 10005 misfolding => KLMA 10005 subunit  (cytoplasm)

3104. r_KLMA_10005_subunit_degradation
   692 ATP + 692 H2O + KLMA 10005 subunit => 692 H+ + 692 ADP + 692 phosphate + 31 L-glycine + 65 L-serine + 20 L-glutamate + 8 L-glutamine + 13 L-aspartate + 44 L-alanine + 18 L-asparagine + 19 L-arginine + 32 L-threonine + 10 L-cysteine + 11 L-tryptophan + 19 L-methionine + 58 L-leucine + 49 L-valine + 41 L-isoleucine + 19 L-lysine + 17 L-proline + 9 L-histidine + 32 L-phenylalanine + 19 L-tyrosine  (cytoplasm)

3105. KLMA 10005 GPI G6 M9 cycle accumulation
   KLMA_10005_GPI_G6_M9_misf => KLMA_10005_GPI_G6_M9_misf2  (endoplasmic reticulum)

3106. KLMA 10005 GPI G6 M8 GLNG Golgi N linked glycosylation I sec Och1p complex
   2 GDP-alpha-D-mannose[Golgi] + KLMA 10005 GPI G6 M8[Golgi] => 2 GDP[Golgi] + KLMA 10005 GPI G6 M8 GNG G1[Golgi]  (Golgi)

3107. KLMA 10005 GPI G6 M8 GLNG Golgi N linked glycosylation II sec MPOLI complex
   2 GDP-alpha-D-mannose[Golgi] + KLMA 10005 GPI G6 M8 GNG G1[Golgi] => 2 GDP[Golgi] + KLMA 10005 GPI G6 M8 GNG G2[Golgi]  (Golgi)

3108. KLMA 10005 GPI G6 M8 GLNG Golgi N linked glycosylation III sec MPoLII complex
   15.6 GDP-alpha-D-mannose[Golgi] + KLMA 10005 GPI G6 M8 GNG G2[Golgi] => 15.6 GDP[Golgi] + KLMA 10005 GPI G6 M8 GNG G3[Golgi]  (Golgi)

3109. KLMA 10005 GPI G6 M8 GLNG Golgi N linked glycosylation II sec Mnn1p Mnn2p Mnn5p complex
   2 GDP-alpha-D-mannose[Golgi] + KLMA 10005 GPI G6 M8 GNG G3[Golgi] => 2 GDP[Golgi] + KLMA 10005 GPI G6 M8 GNG G4[Golgi]  (Golgi)

3110. KLMA_10005_GPI_G6_M8_GNG_G4 Mature
   KLMA 10005 GPI G6 M8 GNG G4[Golgi] => KLMA 10005 GPI G6 M8 GNG G4 mature[Golgi]  (Golgi)

3111. KLMA_10008_ERAD2B
   KLMA_10008_misf => KLMA_10008_misf_G1  (endoplasmic reticulum)

3112. KLMA_10008_ER no real function3
   KLMA_10008_misf_G1 => KLMA_10008_misf_G2  (endoplasmic reticulum)

3113. KLMA_10008_ER no real function4
   KLMA_10008_misf_G2 => KLMA_10008_misf_G3  (endoplasmic reticulum)

3114. KLMA 10008 GPImisfoldII
   KLMA_10008_misf_G3 => KLMA_10008_misf_G4  (endoplasmic reticulum)

3115. KLMA_10008_Survaliancecplx formation of misfoled protein_Yos9p_Hrd3p_Hrd1p_Usa1p_Der1p
   KLMA_10008_misf_G4 => KLMA_10008_misf_G5  (endoplasmic reticulum)

3116. KLMA 10008 ERAD sec Dsk2p Rad23p Uba1p complex
   KLMA 10008 misf G6 => KLMA 10008 misfolding  (cytoplasm)

3117. KLMA_10008_degradation_misfolding_c
   KLMA 10008 misfolding => KLMA 10008 subunit  (cytoplasm)

3118. r_KLMA_10008_subunit_degradation
   798 ATP + 798 H2O + KLMA 10008 subunit => 798 H+ + 798 ADP + 798 phosphate + 41 L-glycine + 43 L-serine + 23 L-glutamate + 20 L-glutamine + 20 L-aspartate + 49 L-alanine + 21 L-asparagine + 25 L-arginine + 36 L-threonine + 12 L-cysteine + 17 L-tryptophan + 24 L-methionine + 69 L-leucine + 47 L-valine + 48 L-isoleucine + 28 L-lysine + 18 L-proline + 8 L-histidine + 35 L-phenylalanine + 31 L-tyrosine  (cytoplasm)

3119. KLMA_10008_cycle_accumulation
   KLMA_10008_misf => KLMA_10008_misf2  (endoplasmic reticulum)

3120. KLMA_10008 Mature
   KLMA_10008[Golgi] => KLMA 10008 mature[Golgi]  (Golgi)

3121. KLMA 10009 M9 ERAD2B
   KLMA_10009_M9_misf => KLMA_10009_M9_misf_G1  (endoplasmic reticulum)

3122. KLMA 10009 M9 GPImisfoldII
   KLMA_10009_M9_misf_G3 => KLMA_10009_M9_misf_G4  (endoplasmic reticulum)

3123. KLMA_10009_M9_Survaliancecplx formation of misfoled protein_Yos9p_Hrd3p_Hrd1p_Usa1p_Der1p
   KLMA_10009_M9_misf_G4 => KLMA_10009_M9_misf_G5  (endoplasmic reticulum)

3124. KLMA_10009_degradation_misfolding_c
   KLMA 10009 misfolding => KLMA 10009 subunit  (cytoplasm)

3125. r_KLMA_10009_subunit_degradation
   635 ATP + 635 H2O + KLMA 10009 subunit => 635 H+ + 635 ADP + 635 phosphate + 47 L-glycine + 47 L-serine + 8 L-glutamate + 15 L-glutamine + 8 L-aspartate + 49 L-alanine + 11 L-asparagine + 13 L-arginine + 24 L-threonine + 8 L-cysteine + 15 L-tryptophan + 17 L-methionine + 52 L-leucine + 40 L-valine + 37 L-isoleucine + 14 L-lysine + 22 L-proline + 9 L-histidine + 37 L-phenylalanine + 17 L-tyrosine  (cytoplasm)

3126. KLMA 10009 M9 cycle accumulation
   KLMA_10009_M9_misf => KLMA_10009_M9_misf2  (endoplasmic reticulum)

3127. KLMA 10009 M8 GLNG Golgi N linked glycosylation I sec Och1p complex
   GDP-alpha-D-mannose[Golgi] + KLMA 10009 M8[Golgi] => GDP[Golgi] + KLMA 10009 M8 GNG G1[Golgi]  (Golgi)

3128. KLMA 10009 M8 GLNG Golgi N linked glycosylation II sec MPOLI complex
   GDP-alpha-D-mannose[Golgi] + KLMA 10009 M8 GNG G1[Golgi] => GDP[Golgi] + KLMA 10009 M8 GNG G2[Golgi]  (Golgi)

3129. KLMA 10009 M8 GLNG Golgi N linked glycosylation III sec MPoLII complex
   7.8 GDP-alpha-D-mannose[Golgi] + KLMA 10009 M8 GNG G2[Golgi] => 7.8 GDP[Golgi] + KLMA 10009 M8 GNG G3[Golgi]  (Golgi)

3130. KLMA 10009 M8 GLNG Golgi N linked glycosylation II sec Mnn1p Mnn2p Mnn5p complex
   GDP-alpha-D-mannose[Golgi] + KLMA 10009 M8 GNG G3[Golgi] => GDP[Golgi] + KLMA 10009 M8 GNG G4[Golgi]  (Golgi)

3131. KLMA_10009_M8_GNG_G4 Mature
   KLMA 10009 M8 GNG G4[Golgi] => KLMA 10009 M8 GNG G4 mature[Golgi]  (Golgi)

3132. KLMA_10010_ERAD2B
   KLMA_10010_misf => KLMA_10010_misf_G1  (endoplasmic reticulum)

3133. KLMA_10010_ER no real function3
   KLMA_10010_misf_G1 => KLMA_10010_misf_G2  (endoplasmic reticulum)

3134. KLMA_10010_ER no real function4
   KLMA_10010_misf_G2 => KLMA_10010_misf_G3  (endoplasmic reticulum)

3135. KLMA 10010 GPImisfoldII
   KLMA_10010_misf_G3 => KLMA_10010_misf_G4  (endoplasmic reticulum)

3136. KLMA_10010_Survaliancecplx formation of misfoled protein_Yos9p_Hrd3p_Hrd1p_Usa1p_Der1p
   KLMA_10010_misf_G4 => KLMA_10010_misf_G5  (endoplasmic reticulum)

3137. KLMA 10010 ERAD sec Dsk2p Rad23p Uba1p complex
   KLMA 10010 misf G6 => KLMA 10010 misfolding  (cytoplasm)

3138. KLMA_10010_degradation_misfolding_c
   KLMA 10010 misfolding => KLMA 10010 subunit  (cytoplasm)

3139. r_KLMA_10010_subunit_degradation
   804 ATP + 804 H2O + KLMA 10010 subunit => 804 H+ + 804 ADP + 804 phosphate + 40 L-glycine + 47 L-serine + 22 L-glutamate + 22 L-glutamine + 22 L-aspartate + 44 L-alanine + 21 L-asparagine + 19 L-arginine + 37 L-threonine + 11 L-cysteine + 18 L-tryptophan + 28 L-methionine + 57 L-leucine + 54 L-valine + 50 L-isoleucine + 35 L-lysine + 21 L-proline + 6 L-histidine + 34 L-phenylalanine + 32 L-tyrosine  (cytoplasm)

3140. KLMA_10010_cycle_accumulation
   KLMA_10010_misf => KLMA_10010_misf2  (endoplasmic reticulum)

3141. KLMA_10010 Mature
   KLMA_10010[Golgi] => KLMA 10010 mature[Golgi]  (Golgi)

3142. KLMA_10024_ERAD2B
   KLMA_10024_misf => KLMA_10024_misf_G1  (endoplasmic reticulum)

3143. KLMA_10024_ER no real function3
   KLMA_10024_misf_G1 => KLMA_10024_misf_G2  (endoplasmic reticulum)

3144. KLMA_10024_ER no real function4
   KLMA_10024_misf_G2 => KLMA_10024_misf_G3  (endoplasmic reticulum)

3145. KLMA 10024 GPImisfoldII
   KLMA_10024_misf_G3 => KLMA_10024_misf_G4  (endoplasmic reticulum)

3146. KLMA_10024_Survaliancecplx formation of misfoled protein_Yos9p_Hrd3p_Hrd1p_Usa1p_Der1p
   KLMA_10024_misf_G4 => KLMA_10024_misf_G5  (endoplasmic reticulum)

3147. KLMA 10024 ERAD sec Dsk2p Rad23p Uba1p complex
   KLMA 10024 misf G6 => KLMA 10024 misfolding  (cytoplasm)

3148. KLMA_10024_degradation_misfolding_c
   KLMA 10024 misfolding => KLMA 10024 subunit  (cytoplasm)

3149. r_KLMA_10024_subunit_degradation
   79 ATP + 79 H2O + KLMA 10024 subunit => 79 H+ + 79 ADP + 79 phosphate + 10 L-glycine + 2 L-serine + L-glutamate + L-aspartate + 8 L-alanine + 3 L-asparagine + 5 L-arginine + 3 L-threonine + L-tryptophan + L-methionine + 5 L-leucine + 8 L-valine + 4 L-isoleucine + 3 L-lysine + L-proline + 5 L-phenylalanine + L-tyrosine  (cytoplasm)

3150. KLMA_10024_cycle_accumulation
   KLMA_10024_misf => KLMA_10024_misf2  (endoplasmic reticulum)

3151. KLMA_10024 Mature
   KLMA_10024[Golgi] => KLMA 10024 mature[Golgi]  (Golgi)

3152. KLMA 10032 GPI G6 M9 ERAD2B
   KLMA_10032_GPI_G6_M9_misf => KLMA_10032_GPI_G6_M9_misf_G1  (endoplasmic reticulum)

3153. KLMA 10032 GPI G6 M9 sec Cue1p Ubc6p Ubc7p Hrd1p Hrd3p Der1p complex
   KLMA_10032_GPI_G6_M9_misf_G4 => KLMA_10032_GPI_G6_M9_misf_G5  (endoplasmic reticulum)

3154. KLMA 10032 GPI G6 M9 ERADM2 sec Cue1p Ubc6p Ubc7p Doa10p complex
   KLMA_10032_GPI_G6_M9_misf_G4 => KLMA_10032_GPI_G6_M9_misf_G5  (endoplasmic reticulum)

3155. KLMA_10032_degradation_misfolding_c
   KLMA 10032 misfolding => KLMA 10032 subunit  (cytoplasm)

3156. r_KLMA_10032_subunit_degradation
   523 ATP + 523 H2O + KLMA 10032 subunit => 523 H+ + 523 ADP + 523 phosphate + 22 L-glycine + 38 L-serine + 21 L-glutamate + 15 L-glutamine + 30 L-aspartate + 12 L-alanine + 29 L-asparagine + 14 L-arginine + 19 L-threonine + 4 L-cysteine + L-tryptophan + 2 L-methionine + 45 L-leucine + 28 L-valine + 22 L-isoleucine + 23 L-lysine + 19 L-proline + 14 L-histidine + 30 L-phenylalanine + 16 L-tyrosine  (cytoplasm)

3157. KLMA 10032 GPI G6 M9 cycle accumulation
   KLMA_10032_GPI_G6_M9_misf => KLMA_10032_GPI_G6_M9_misf2  (endoplasmic reticulum)

3158. KLMA 10032 GPI G6 M8 GLNG Golgi N linked glycosylation I sec Och1p complex
   6 GDP-alpha-D-mannose[Golgi] + KLMA 10032 GPI G6 M8[Golgi] => 6 GDP[Golgi] + KLMA 10032 GPI G6 M8 GNG G1[Golgi]  (Golgi)

3159. KLMA 10032 GPI G6 M8 GLNG Golgi N linked glycosylation II sec MPOLI complex
   6 GDP-alpha-D-mannose[Golgi] + KLMA 10032 GPI G6 M8 GNG G1[Golgi] => 6 GDP[Golgi] + KLMA 10032 GPI G6 M8 GNG G2[Golgi]  (Golgi)

3160. KLMA 10032 GPI G6 M8 GLNG Golgi N linked glycosylation III sec MPoLII complex
   46.8 GDP-alpha-D-mannose[Golgi] + KLMA 10032 GPI G6 M8 GNG G2[Golgi] => 46.8 GDP[Golgi] + KLMA 10032 GPI G6 M8 GNG G3[Golgi]  (Golgi)

3161. KLMA 10032 GPI G6 M8 GLNG Golgi N linked glycosylation II sec Mnn1p Mnn2p Mnn5p complex
   6 GDP-alpha-D-mannose[Golgi] + KLMA 10032 GPI G6 M8 GNG G3[Golgi] => 6 GDP[Golgi] + KLMA 10032 GPI G6 M8 GNG G4[Golgi]  (Golgi)

3162. KLMA_10032_GPI_G6_M8_GNG_G4 Mature
   KLMA 10032 GPI G6 M8 GNG G4[Golgi] => KLMA 10032 GPI G6 M8 GNG G4 mature[Golgi]  (Golgi)

3163. KLMA 10053 M9 ERAD2B
   KLMA_10053_M9_misf => KLMA_10053_M9_misf_G1  (endoplasmic reticulum)

3164. KLMA 10053 M9 GPImisfoldII
   KLMA_10053_M9_misf_G3 => KLMA_10053_M9_misf_G4  (endoplasmic reticulum)

3165. KLMA_10053_M9_Survaliancecplx formation of misfoled protein_Yos9p_Hrd3p_Hrd1p_Usa1p_Der1p
   KLMA_10053_M9_misf_G4 => KLMA_10053_M9_misf_G5  (endoplasmic reticulum)

3166. KLMA_10053_degradation_misfolding_c
   KLMA 10053 misfolding => KLMA 10053 subunit  (cytoplasm)

3167. r_KLMA_10053_subunit_degradation
   617 ATP + 617 H2O + KLMA 10053 subunit => 617 H+ + 617 ADP + 617 phosphate + 31 L-glycine + 45 L-serine + 19 L-glutamate + 10 L-glutamine + 15 L-aspartate + 28 L-alanine + 14 L-asparagine + 14 L-arginine + 28 L-threonine + 7 L-cysteine + 12 L-tryptophan + 11 L-methionine + 68 L-leucine + 41 L-valine + 38 L-isoleucine + 23 L-lysine + 13 L-proline + 6 L-histidine + 33 L-phenylalanine + 20 L-tyrosine  (cytoplasm)

3168. KLMA 10053 M9 cycle accumulation
   KLMA_10053_M9_misf => KLMA_10053_M9_misf2  (endoplasmic reticulum)

3169. KLMA 10053 M8 GLNG Golgi N linked glycosylation I sec Och1p complex
   3 GDP-alpha-D-mannose[Golgi] + KLMA 10053 M8[Golgi] => 3 GDP[Golgi] + KLMA 10053 M8 GNG G1[Golgi]  (Golgi)

3170. KLMA 10053 M8 GLNG Golgi N linked glycosylation II sec MPOLI complex
   3 GDP-alpha-D-mannose[Golgi] + KLMA 10053 M8 GNG G1[Golgi] => 3 GDP[Golgi] + KLMA 10053 M8 GNG G2[Golgi]  (Golgi)

3171. KLMA 10053 M8 GLNG Golgi N linked glycosylation III sec MPoLII complex
   23.4 GDP-alpha-D-mannose[Golgi] + KLMA 10053 M8 GNG G2[Golgi] => 23.4 GDP[Golgi] + KLMA 10053 M8 GNG G3[Golgi]  (Golgi)

3172. KLMA 10053 M8 GLNG Golgi N linked glycosylation II sec Mnn1p Mnn2p Mnn5p complex
   3 GDP-alpha-D-mannose[Golgi] + KLMA 10053 M8 GNG G3[Golgi] => 3 GDP[Golgi] + KLMA 10053 M8 GNG G4[Golgi]  (Golgi)

3173. KLMA_10053_M8_GNG_G4 Mature
   KLMA 10053 M8 GNG G4[Golgi] => KLMA 10053 M8 GNG G4 mature[Golgi]  (Golgi)

3174. KLMA_10071_ERAD2B
   KLMA_10071_misf => KLMA_10071_misf_G1  (endoplasmic reticulum)

3175. KLMA_10071_ER no real function3
   KLMA_10071_misf_G1 => KLMA_10071_misf_G2  (endoplasmic reticulum)

3176. KLMA_10071_ER no real function4
   KLMA_10071_misf_G2 => KLMA_10071_misf_G3  (endoplasmic reticulum)

3177. KLMA 10071 GPImisfoldII
   KLMA_10071_misf_G3 => KLMA_10071_misf_G4  (endoplasmic reticulum)

3178. KLMA_10071_Survaliancecplx formation of misfoled protein_Yos9p_Hrd3p_Hrd1p_Usa1p_Der1p
   KLMA_10071_misf_G4 => KLMA_10071_misf_G5  (endoplasmic reticulum)

3179. KLMA 10071 ERAD sec Dsk2p Rad23p Uba1p complex
   KLMA 10071 misf G6 => KLMA 10071 misfolding  (cytoplasm)

3180. KLMA_10071_degradation_misfolding_c
   KLMA 10071 misfolding => KLMA 10071 subunit  (cytoplasm)

3181. r_KLMA_10071_subunit_degradation
   803 ATP + 803 H2O + KLMA 10071 subunit => 803 H+ + 803 ADP + 803 phosphate + 50 L-glycine + 55 L-serine + 23 L-glutamate + 16 L-glutamine + 24 L-aspartate + 56 L-alanine + 32 L-asparagine + 18 L-arginine + 22 L-threonine + 14 L-cysteine + 12 L-tryptophan + 15 L-methionine + 60 L-leucine + 39 L-valine + 53 L-isoleucine + 29 L-lysine + 20 L-proline + 11 L-histidine + 41 L-phenylalanine + 29 L-tyrosine  (cytoplasm)

3182. KLMA_10071_cycle_accumulation
   KLMA_10071_misf => KLMA_10071_misf2  (endoplasmic reticulum)

3183. KLMA_10071 Mature
   KLMA_10071[Golgi] => KLMA 10071 mature[Golgi]  (Golgi)

3184. KLMA 10078 OG M1 M9 ERAD2B
   KLMA_10078_OG_M1_M9_misf => KLMA_10078_OG_M1_M9_misf_G1  (endoplasmic reticulum)

3185. KLMA 10078 OG M1 M9 GPImisfoldII
   KLMA_10078_OG_M1_M9_misf_G3 => KLMA_10078_OG_M1_M9_misf_G4  (endoplasmic reticulum)

3186. KLMA_10078_OG_M1_M9_Survaliancecplx formation of misfoled protein_Yos9p_Hrd3p_Hrd1p_Usa1p_Der1p
   KLMA_10078_OG_M1_M9_misf_G4 => KLMA_10078_OG_M1_M9_misf_G5  (endoplasmic reticulum)

3187. KLMA_10078_degradation_misfolding_c
   KLMA 10078 misfolding => KLMA 10078 subunit  (cytoplasm)

3188. r_KLMA_10078_subunit_degradation
   332 ATP + 332 H2O + KLMA 10078 subunit => 332 H+ + 332 ADP + 332 phosphate + 8 L-glycine + 29 L-serine + 8 L-glutamate + 5 L-glutamine + 11 L-aspartate + 15 L-alanine + 6 L-asparagine + 12 L-arginine + 20 L-threonine + 11 L-cysteine + 8 L-tryptophan + 10 L-methionine + 26 L-leucine + 27 L-valine + 13 L-isoleucine + 8 L-lysine + 14 L-proline + 10 L-histidine + 10 L-phenylalanine + 6 L-tyrosine  (cytoplasm)

3189. KLMA 10078 OG M1 M9 cycle accumulation
   KLMA_10078_OG_M1_M9_misf => KLMA_10078_OG_M1_M9_misf2  (endoplasmic reticulum)

3190. KLMA 10078 OG M1 M8 GLNG Golgi N linked glycosylation I sec Och1p complex
   2 GDP-alpha-D-mannose[Golgi] + KLMA 10078 OG M1 M8[Golgi] => 2 GDP[Golgi] + KLMA 10078 OG M1 M8 GNG G1[Golgi]  (Golgi)

3191. KLMA 10078 OG M1 M8 GLNG Golgi N linked glycosylation II sec MPOLI complex
   2 GDP-alpha-D-mannose[Golgi] + KLMA 10078 OG M1 M8 GNG G1[Golgi] => 2 GDP[Golgi] + KLMA 10078 OG M1 M8 GNG G2[Golgi]  (Golgi)

3192. KLMA 10078 OG M1 M8 GLNG Golgi N linked glycosylation III sec MPoLII complex
   15.6 GDP-alpha-D-mannose[Golgi] + KLMA 10078 OG M1 M8 GNG G2[Golgi] => 15.6 GDP[Golgi] + KLMA 10078 OG M1 M8 GNG G3[Golgi]  (Golgi)

3193. KLMA 10078 OG M1 M8 GLNG Golgi N linked glycosylation II sec Mnn1p Mnn2p Mnn5p complex
   2 GDP-alpha-D-mannose[Golgi] + KLMA 10078 OG M1 M8 GNG G3[Golgi] => 2 GDP[Golgi] + KLMA 10078 OG M1 M8 GNG G4[Golgi]  (Golgi)

3194. KLMA 10078 OG M1 M8 GNG G4 GLOG Golgi O linked manosylation I sec Kre2p ktr1p ktr3p complex
   6 GDP-alpha-D-mannose[Golgi] + KLMA 10078 OG M1 M8 GNG G4[Golgi] => 6 GDP[Golgi] + KLMA 10078 OG M1 M8 GNG G4 GOG G1[Golgi]  (Golgi)

3195. KLMA 10078 OG M1 M8 GNG G4 GLOG Golgi O linked manosylation II sec Mnn1p complex
   4 GDP-alpha-D-mannose[Golgi] + KLMA 10078 OG M1 M8 GNG G4 GOG G1[Golgi] => 4 GDP[Golgi] + KLMA 10078 OG M1 M8 GNG G4 GOG G2[Golgi]  (Golgi)

3196. KLMA_10078_OG_M1_M8_GNG_G4_GOG_G2 Mature
   KLMA 10078 OG M1 M8 GNG G4 GOG G2[Golgi] => KLMA 10078 OG M1 M8 GNG G4 GOG G2 mature[Golgi]  (Golgi)

3197. KLMA_10089_ERAD2B
   KLMA_10089_misf => KLMA_10089_misf_G1  (endoplasmic reticulum)

3198. KLMA_10089_ER no real function3
   KLMA_10089_misf_G1 => KLMA_10089_misf_G2  (endoplasmic reticulum)

3199. KLMA_10089_ER no real function4
   KLMA_10089_misf_G2 => KLMA_10089_misf_G3  (endoplasmic reticulum)

3200. KLMA 10089 GPImisfoldII
   KLMA_10089_misf_G3 => KLMA_10089_misf_G4  (endoplasmic reticulum)

3201. KLMA_10089_Survaliancecplx formation of misfoled protein_Yos9p_Hrd3p_Hrd1p_Usa1p_Der1p
   KLMA_10089_misf_G4 => KLMA_10089_misf_G5  (endoplasmic reticulum)

3202. KLMA 10089 ERAD sec Dsk2p Rad23p Uba1p complex
   KLMA 10089 misf G6 => KLMA 10089 misfolding  (cytoplasm)

3203. KLMA_10089_degradation_misfolding_c
   KLMA 10089 misfolding => KLMA 10089 subunit  (cytoplasm)

3204. r_KLMA_10089_subunit_degradation
   897 ATP + 897 H2O + KLMA 10089 subunit => 897 H+ + 897 ADP + 897 phosphate + 55 L-glycine + 60 L-serine + 38 L-glutamate + 32 L-glutamine + 28 L-aspartate + 45 L-alanine + 23 L-asparagine + 37 L-arginine + 46 L-threonine + 5 L-cysteine + 4 L-tryptophan + 17 L-methionine + 84 L-leucine + 48 L-valine + 42 L-isoleucine + 46 L-lysine + 27 L-proline + 10 L-histidine + 29 L-phenylalanine + 15 L-tyrosine  (cytoplasm)

3205. KLMA_10089_cycle_accumulation
   KLMA_10089_misf => KLMA_10089_misf2  (endoplasmic reticulum)

3206. KLMA_10089 Mature
   KLMA_10089[Golgi] => KLMA 10089 mature[Golgi]  (Golgi)

3207. KLMA_10102 folding into vm
   KLMA_10102_peptide => KLMA_10102_folding  (vacuolar membrane)

3208. KLMA_10102 Misfolding
   KLMA_10102_folding => KLMA_10102_misfolding  (vacuolar membrane)

3209. KLMA_10102 Misfolding
   KLMA_10102_misfolding => KLMA_10102_subunit  (vacuolar membrane)

3210. KLMA_10106_ERAD2B
   KLMA_10106_misf => KLMA_10106_misf_G1  (endoplasmic reticulum)

3211. KLMA_10106_ER no real function3
   KLMA_10106_misf_G1 => KLMA_10106_misf_G2  (endoplasmic reticulum)

3212. KLMA_10106_ER no real function4
   KLMA_10106_misf_G2 => KLMA_10106_misf_G3  (endoplasmic reticulum)

3213. KLMA 10106 GPImisfoldII
   KLMA_10106_misf_G3 => KLMA_10106_misf_G4  (endoplasmic reticulum)

3214. KLMA_10106_Survaliancecplx formation of misfoled protein_Yos9p_Hrd3p_Hrd1p_Usa1p_Der1p
   KLMA_10106_misf_G4 => KLMA_10106_misf_G5  (endoplasmic reticulum)

3215. KLMA 10106 ERAD sec Dsk2p Rad23p Uba1p complex
   KLMA 10106 misf G6 => KLMA 10106 misfolding  (cytoplasm)

3216. KLMA_10106_degradation_misfolding_c
   KLMA 10106 misfolding => KLMA 10106 subunit  (cytoplasm)

3217. r_KLMA_10106_subunit_degradation
   754 ATP + 754 H2O + KLMA 10106 subunit => 754 H+ + 754 ADP + 754 phosphate + 44 L-glycine + 49 L-serine + 19 L-glutamate + 14 L-glutamine + 21 L-aspartate + 55 L-alanine + 26 L-asparagine + 18 L-arginine + 29 L-threonine + 4 L-cysteine + 17 L-tryptophan + 14 L-methionine + 48 L-leucine + 38 L-valine + 61 L-isoleucine + 24 L-lysine + 23 L-proline + 7 L-histidine + 50 L-phenylalanine + 20 L-tyrosine  (cytoplasm)

3218. KLMA_10106_cycle_accumulation
   KLMA_10106_misf => KLMA_10106_misf2  (endoplasmic reticulum)

3219. KLMA_10106 Mature
   KLMA_10106[Golgi] => KLMA 10106 mature[Golgi]  (Golgi)

3220. KLMA_10107_ERAD2B
   KLMA_10107_misf => KLMA_10107_misf_G1  (endoplasmic reticulum)

3221. KLMA_10107_ER no real function3
   KLMA_10107_misf_G1 => KLMA_10107_misf_G2  (endoplasmic reticulum)

3222. KLMA_10107_ER no real function4
   KLMA_10107_misf_G2 => KLMA_10107_misf_G3  (endoplasmic reticulum)

3223. KLMA 10107 GPImisfoldII
   KLMA_10107_misf_G3 => KLMA_10107_misf_G4  (endoplasmic reticulum)

3224. KLMA_10107_Survaliancecplx formation of misfoled protein_Yos9p_Hrd3p_Hrd1p_Usa1p_Der1p
   KLMA_10107_misf_G4 => KLMA_10107_misf_G5  (endoplasmic reticulum)

3225. KLMA 10107 ERAD sec Dsk2p Rad23p Uba1p complex
   KLMA 10107 misf G6 => KLMA 10107 misfolding  (cytoplasm)

3226. KLMA_10107_degradation_misfolding_c
   KLMA 10107 misfolding => KLMA 10107 subunit  (cytoplasm)

3227. r_KLMA_10107_subunit_degradation
   750 ATP + 750 H2O + KLMA 10107 subunit => 750 H+ + 750 ADP + 750 phosphate + 46 L-glycine + 48 L-serine + 19 L-glutamate + 14 L-glutamine + 22 L-aspartate + 48 L-alanine + 20 L-asparagine + 19 L-arginine + 36 L-threonine + 6 L-cysteine + 15 L-tryptophan + 10 L-methionine + 54 L-leucine + 43 L-valine + 54 L-isoleucine + 26 L-lysine + 25 L-proline + 4 L-histidine + 44 L-phenylalanine + 25 L-tyrosine  (cytoplasm)

3228. KLMA_10107_cycle_accumulation
   KLMA_10107_misf => KLMA_10107_misf2  (endoplasmic reticulum)

3229. KLMA_10107 Mature
   KLMA_10107[Golgi] => KLMA 10107 mature[Golgi]  (Golgi)

3230. KLMA_10125 folding into mm
   KLMA_10125_peptide => KLMA_10125_folding  (mitochondrial membrane)

3231. KLMA_10125 Misfolding
   KLMA_10125_folding => KLMA_10125_misfolding  (mitochondrial membrane)

3232. KLMA_10125 Misfolding
   KLMA_10125_misfolding => KLMA_10125_subunit  (mitochondrial membrane)

3233. KLMA_10153 folding into m
   KLMA 10153 peptide => KLMA 10153 folding  (mitochondrion)

3234. KLMA_10153 Misfolding
   KLMA 10153 folding => KLMA 10153 misfolding  (mitochondrion)

3235. KLMA_10153 Misfolding
   KLMA 10153 misfolding => KLMA 10153 subunit  (mitochondrion)

3236. KLMA_10155_ERAD2B
   KLMA_10155_misf => KLMA_10155_misf_G1  (endoplasmic reticulum)

3237. KLMA_10155_ER no real function3
   KLMA_10155_misf_G1 => KLMA_10155_misf_G2  (endoplasmic reticulum)

3238. KLMA_10155_ER no real function4
   KLMA_10155_misf_G2 => KLMA_10155_misf_G3  (endoplasmic reticulum)

3239. KLMA 10155 GPImisfoldII
   KLMA_10155_misf_G3 => KLMA_10155_misf_G4  (endoplasmic reticulum)

3240. KLMA_10155_Survaliancecplx formation of misfoled protein_Yos9p_Hrd3p_Hrd1p_Usa1p_Der1p
   KLMA_10155_misf_G4 => KLMA_10155_misf_G5  (endoplasmic reticulum)

3241. KLMA 10155 ERAD sec Dsk2p Rad23p Uba1p complex
   KLMA 10155 misf G6 => KLMA 10155 misfolding  (cytoplasm)

3242. KLMA_10155_degradation_misfolding_c
   KLMA 10155 misfolding => KLMA 10155 subunit  (cytoplasm)

3243. r_KLMA_10155_subunit_degradation
   1193 ATP + 1193 H2O + KLMA 10155 subunit => 1193 H+ + 1193 ADP + 1193 phosphate + 63 L-glycine + 79 L-serine + 53 L-glutamate + 25 L-glutamine + 43 L-aspartate + 66 L-alanine + 41 L-asparagine + 25 L-arginine + 56 L-threonine + 7 L-cysteine + 12 L-tryptophan + 21 L-methionine + 104 L-leucine + 72 L-valine + 72 L-isoleucine + 60 L-lysine + 24 L-proline + 14 L-histidine + 50 L-phenylalanine + 32 L-tyrosine  (cytoplasm)

3244. KLMA_10155_cycle_accumulation
   KLMA_10155_misf => KLMA_10155_misf2  (endoplasmic reticulum)

3245. KLMA_10155 Mature
   KLMA_10155[Golgi] => KLMA 10155 mature[Golgi]  (Golgi)

3246. KLMA_10159_ERAD2B
   KLMA_10159_misf => KLMA_10159_misf_G1  (endoplasmic reticulum)

3247. KLMA_10159_ER no real function3
   KLMA_10159_misf_G1 => KLMA_10159_misf_G2  (endoplasmic reticulum)

3248. KLMA_10159_ER no real function4
   KLMA_10159_misf_G2 => KLMA_10159_misf_G3  (endoplasmic reticulum)

3249. KLMA 10159 GPImisfoldII
   KLMA_10159_misf_G3 => KLMA_10159_misf_G4  (endoplasmic reticulum)

3250. KLMA_10159_Survaliancecplx formation of misfoled protein_Yos9p_Hrd3p_Hrd1p_Usa1p_Der1p
   KLMA_10159_misf_G4 => KLMA_10159_misf_G5  (endoplasmic reticulum)

3251. KLMA 10159 ERAD sec Dsk2p Rad23p Uba1p complex
   KLMA 10159 misf G6 => KLMA 10159 misfolding  (cytoplasm)

3252. KLMA_10159_degradation_misfolding_c
   KLMA 10159 misfolding => KLMA 10159 subunit  (cytoplasm)

3253. r_KLMA_10159_subunit_degradation
   458 ATP + 458 H2O + KLMA 10159 subunit => 458 H+ + 458 ADP + 458 phosphate + 20 L-glycine + 17 L-serine + 11 L-glutamate + 11 L-glutamine + 8 L-aspartate + 24 L-alanine + 13 L-asparagine + 12 L-arginine + 28 L-threonine + 5 L-cysteine + 8 L-tryptophan + 9 L-methionine + 36 L-leucine + 34 L-valine + 24 L-isoleucine + 22 L-lysine + 16 L-proline + 9 L-histidine + 25 L-phenylalanine + 22 L-tyrosine  (cytoplasm)

3254. KLMA_10159_cycle_accumulation
   KLMA_10159_misf => KLMA_10159_misf2  (endoplasmic reticulum)

3255. KLMA_10159 Mature
   KLMA_10159[Golgi] => KLMA 10159 mature[Golgi]  (Golgi)

3256. KLMA_10163 folding into mm
   KLMA_10163_peptide => KLMA_10163_folding  (mitochondrial membrane)

3257. KLMA_10163 Misfolding
   KLMA_10163_folding => KLMA_10163_misfolding  (mitochondrial membrane)

3258. KLMA_10163 Misfolding
   KLMA_10163_misfolding => KLMA_10163_subunit  (mitochondrial membrane)

3259. KLMA 10169 M9 ERAD2B
   KLMA_10169_M9_misf => KLMA_10169_M9_misf_G1  (endoplasmic reticulum)

3260. KLMA 10169 M9 GPImisfoldII
   KLMA_10169_M9_misf_G3 => KLMA_10169_M9_misf_G4  (endoplasmic reticulum)

3261. KLMA_10169_M9_Survaliancecplx formation of misfoled protein_Yos9p_Hrd3p_Hrd1p_Usa1p_Der1p
   KLMA_10169_M9_misf_G4 => KLMA_10169_M9_misf_G5  (endoplasmic reticulum)

3262. KLMA_10169_degradation_misfolding_c
   KLMA 10169 misfolding => KLMA 10169 subunit  (cytoplasm)

3263. r_KLMA_10169_subunit_degradation
   370 ATP + 370 H2O + KLMA 10169 subunit => 370 H+ + 370 ADP + 370 phosphate + 15 L-glycine + 29 L-serine + 10 L-glutamate + 11 L-glutamine + 12 L-aspartate + 13 L-alanine + 15 L-asparagine + 9 L-arginine + 10 L-threonine + 4 L-cysteine + 5 L-tryptophan + 7 L-methionine + 37 L-leucine + 20 L-valine + 28 L-isoleucine + 8 L-lysine + 12 L-proline + 7 L-histidine + 21 L-phenylalanine + 13 L-tyrosine  (cytoplasm)

3264. KLMA 10169 M9 cycle accumulation
   KLMA_10169_M9_misf => KLMA_10169_M9_misf2  (endoplasmic reticulum)

3265. KLMA 10169 M8 GLNG Golgi N linked glycosylation I sec Och1p complex
   GDP-alpha-D-mannose[Golgi] + KLMA 10169 M8[Golgi] => GDP[Golgi] + KLMA 10169 M8 GNG G1[Golgi]  (Golgi)

3266. KLMA 10169 M8 GLNG Golgi N linked glycosylation II sec MPOLI complex
   GDP-alpha-D-mannose[Golgi] + KLMA 10169 M8 GNG G1[Golgi] => GDP[Golgi] + KLMA 10169 M8 GNG G2[Golgi]  (Golgi)

3267. KLMA 10169 M8 GLNG Golgi N linked glycosylation III sec MPoLII complex
   7.8 GDP-alpha-D-mannose[Golgi] + KLMA 10169 M8 GNG G2[Golgi] => 7.8 GDP[Golgi] + KLMA 10169 M8 GNG G3[Golgi]  (Golgi)

3268. KLMA 10169 M8 GLNG Golgi N linked glycosylation II sec Mnn1p Mnn2p Mnn5p complex
   GDP-alpha-D-mannose[Golgi] + KLMA 10169 M8 GNG G3[Golgi] => GDP[Golgi] + KLMA 10169 M8 GNG G4[Golgi]  (Golgi)

3269. KLMA_10169_M8_GNG_G4 Mature
   KLMA 10169 M8 GNG G4[Golgi] => KLMA 10169 M8 GNG G4 mature[Golgi]  (Golgi)

3270. KLMA_10196_ERAD2B
   KLMA_10196_misf => KLMA_10196_misf_G1  (endoplasmic reticulum)

3271. KLMA_10196_ER no real function3
   KLMA_10196_misf_G1 => KLMA_10196_misf_G2  (endoplasmic reticulum)

3272. KLMA_10196_ER no real function4
   KLMA_10196_misf_G2 => KLMA_10196_misf_G3  (endoplasmic reticulum)

3273. KLMA 10196 GPImisfoldII
   KLMA_10196_misf_G3 => KLMA_10196_misf_G4  (endoplasmic reticulum)

3274. KLMA_10196_Survaliancecplx formation of misfoled protein_Yos9p_Hrd3p_Hrd1p_Usa1p_Der1p
   KLMA_10196_misf_G4 => KLMA_10196_misf_G5  (endoplasmic reticulum)

3275. KLMA 10196 ERAD sec Dsk2p Rad23p Uba1p complex
   KLMA 10196 misf G6 => KLMA 10196 misfolding  (cytoplasm)

3276. KLMA_10196_degradation_misfolding_c
   KLMA 10196 misfolding => KLMA 10196 subunit  (cytoplasm)

3277. r_KLMA_10196_subunit_degradation
   447 ATP + 447 H2O + KLMA 10196 subunit => 447 H+ + 447 ADP + 447 phosphate + 13 L-glycine + 23 L-serine + 15 L-glutamate + 10 L-glutamine + 12 L-aspartate + 19 L-alanine + 20 L-asparagine + 15 L-arginine + 21 L-threonine + 7 L-tryptophan + 7 L-methionine + 42 L-leucine + 22 L-valine + 21 L-isoleucine + 32 L-lysine + 10 L-proline + 9 L-histidine + 28 L-phenylalanine + 19 L-tyrosine  (cytoplasm)

3278. KLMA_10196_cycle_accumulation
   KLMA_10196_misf => KLMA_10196_misf2  (endoplasmic reticulum)

3279. KLMA_10196 Mature
   KLMA_10196[Golgi] => KLMA 10196 mature[Golgi]  (Golgi)

3280. KLMA 10216 OG M1 ERAD2B
   KLMA_10216_OG_M1_misf => KLMA_10216_OG_M1_misf_G1  (endoplasmic reticulum)

3281. KLMA_10216_OG_M1_ER no real function3
   KLMA_10216_OG_M1_misf_G1 => KLMA_10216_OG_M1_misf_G2  (endoplasmic reticulum)

3282. KLMA_10216_OG_M1_ER no real function4
   KLMA_10216_OG_M1_misf_G2 => KLMA_10216_OG_M1_misf_G3  (endoplasmic reticulum)

3283. KLMA 10216 OG M1 GPImisfoldII
   KLMA_10216_OG_M1_misf_G3 => KLMA_10216_OG_M1_misf_G4  (endoplasmic reticulum)

3284. KLMA_10216_OG_M1_Survaliancecplx formation of misfoled protein_Yos9p_Hrd3p_Hrd1p_Usa1p_Der1p
   KLMA_10216_OG_M1_misf_G4 => KLMA_10216_OG_M1_misf_G5  (endoplasmic reticulum)

3285. KLMA_10216_degradation_misfolding_c
   KLMA 10216 misfolding => KLMA 10216 subunit  (cytoplasm)